One subsystem of AGORA2 Aeromonas hydrophila ML09 119, a genome-scale metabolic model of Aeromonas hydrophila ML09 119, version 2.01: 14 reactions and 27 genes.

- D-Erythrose 4-phosphate + Water + Nicotinamide adenine dinucleotide ⇌ 4-Phospho-D-erythronate + 2 proton + Nicotinamide adenine dinucleotide - reduced in the cytosol. Erythrose 4-phosphate dehydrogenase (EC 1.2.1.72), encoded by AHML_RS19175 or (WP_010635047.1 or AHML_RS04020).
- 4-Phospho-D-erythronate + Nicotinamide adenine dinucleotide ⇌ proton + Nicotinamide adenine dinucleotide - reduced + 2-Oxo-3-hydroxy-4-phosphobutanoate in the cytosol. Erythronate 4-phosphate (4per) dehydrogenase (EC 1.1.1.290), encoded by 1288394.3.2879_3.peg or 1288394.3.2934_4.peg or 1288394.3.3496_4.peg or 1288394.3.3626_4.peg or 1288394.3.4020_4.peg.
- L-glutamate + 2-Oxo-3-hydroxy-4-phosphobutanoate ⇌ 2-Oxoglutarate + O-Phospho-4-hydroxy-L-threonine in the cytosol. O-Phospho-4-hydroxy-L-threonine:2-oxoglutarate aminotransferase (EC 2.6.1.52), encoded by 1288394.3.2635.peg.
- Water + O-Phospho-4-hydroxy-L-threonine → 4-Hydroxy-L-threonine + hydrogenphosphate in the cytosol. 4-Hydroxy-L-threonine synthase (EC 4.2.3.1), encoded by WP_016349494.1 or AHML_RS16205 or WP_016351495.1 or AHML_RS03950.
- Nicotinamide adenine dinucleotide + O-Phospho-4-hydroxy-L-threonine ⇌ 2-Amino-3-oxo-4-phosphonooxybutyrate + proton + Nicotinamide adenine dinucleotide - reduced in the cytosol. NAD-dependent threonine 4-phosphate dehydrogenase (EC 1.1.1.262), encoded by 1288394.3.972_6.peg.
- 2-Amino-3-oxo-4-phosphonooxybutyrate + proton → 3-Amino-2-oxopropyl phosphate + Carbon dioxide in the cytosol. 4-hydroxythreonine-4-phosphate dehydrogenase (EC 1.1.1.262), encoded by AHML_RS04830.
- 3-Amino-2-oxopropyl phosphate + 1-deoxy-D-xylulose 5-phosphate → 2 Water + proton + Pyridoxine 5-phosphate + hydrogenphosphate in the cytosol. pyridoxine 5-phosphate synthase (EC 2.6.99.2), encoded by 1288394.3.833.peg.
- O2 + Pyridoxine 5-phosphate → Hydrogen peroxide + Pyridoxal 5-phosphate in the cytosol. Pyridoxine 5-Phosphate Oxidase (EC 1.4.3.5), encoded by 1288394.3.1533.peg.
- Nicotinamide adenine dinucleotide + Pyridoxine 5-phosphate → proton + Nicotinamide adenine dinucleotide - reduced + Pyridoxal 5-phosphate in the cytosol. pyridoxine 5-phosphate oxidase (anaerboic (EC 1.4.3.5), no gene assigned.
- Nicotinamide adenine dinucleotide + O-Phospho-4-hydroxy-L-threonine ⇌ 3-Amino-2-oxopropyl phosphate + Carbon dioxide + Nicotinamide adenine dinucleotide - reduced in the cytosol. 4-(phosphonooxy)threonine:NAD oxidoreductase, encoded by AHML_RS04830.
- ATP + Pyridoxamine → ADP + proton + Pyridoxamine 5-phosphate in the cytosol. Pyridoxamine Kinase (EC 2.7.1.35), encoded by (AHML_RS06375 or AHML_RS10895 or WP_016350586.1 or WP_016349882.1) or (WP_043119265.1 or AHML_RS16210).
- Water + O2 + Pyridoxamine 5-phosphate → Hydrogen peroxide + Ammonium + Pyridoxal 5-phosphate in the cytosol. Pyridoxamine 5-Phosphate Oxidase (EC 1.4.3.5), encoded by AHML_RS07635 or WP_011705310.1.
- ATP + Pyridoxal → ADP + proton + Pyridoxal 5-phosphate in the cytosol. Pyridoxal Kinase (EC 2.7.1.35), encoded by 1288394.3.1282_11.peg or 1288394.3.2193_11.peg.
- ATP + Pyridoxine → ADP + proton + Pyridoxine 5-phosphate in the cytosol. Pyridoxine Kinase (EC 2.7.1.35), encoded by (AHML_RS06375 or WP_016350586.1 or AHML_RS10895 or WP_016349882.1) or (AHML_RS16210 or WP_043119265.1).

Genes: WP_016349494.1, AHML_RS16205, WP_016351495.1, AHML_RS03950, AHML_RS04830, AHML_RS19175, WP_010635047.1, AHML_RS04020, 1288394.3.2635.peg, 1288394.3.1533.peg, 1288394.3.833.peg, 1288394.3.2879_3.peg, 1288394.3.2934_4.peg, 1288394.3.3496_4.peg, 1288394.3.3626_4.peg, 1288394.3.4020_4.peg, 1288394.3.972_6.peg, AHML_RS07635, WP_011705310.1, AHML_RS06375, AHML_RS10895, WP_016350586.1, WP_016349882.1, WP_043119265.1, AHML_RS16210, 1288394.3.1282_11.peg, 1288394.3.2193_11.peg

Subsystem: Vitamin B6 metabolism